L-isoleucine biosynthesis II in an organism or community that the file does not name
Subsystem of output_orthofinder_from_UTI89 (PaulineGHG/aucomana), a genome-scale metabolic model of an organism or community that the file does not name. It holds 3 reactions and 8 genes.

1. 2-aceto-2-hydroxy-butyrate synthase (ACETOOHBUTSYN-RXN)
   H+ + pyruvate + 2-oxobutanoate → (S)-2-aceto-2-hydroxybutanoate + CO2  (cytosol)
   Genes: (ECIAI1_3847) or (ECIAI1_0077) or (ECIAI1_3846) or (ECIAI1_0078) or (ECIAI1_3956) or (ECIAI1_3955)

2. branched-chain amino acid aminotransferase (BRANCHED-CHAINAMINOTRANSFERILEU-RXN)
   L-isoleucine + 2-oxoglutarate ⇌ L-glutamate + (3S)-3-methyl-2-oxopentanoate  (cytosol)
   Genes: ECIAI1_3957

3. 2,3-Dihydroxy-3-methylvalerate dehydratase (DIHYDROXYMETVALDEHYDRAT-RXN)
   (R)-2,3-dihydroxy-3-methylpentanoate → H2O + (3S)-3-methyl-2-oxopentanoate  (cytosol)
   Genes: ECIAI1_3958